One subsystem of 08_mko_complete_model_V1 (xinlia/BuildGEM), a genome-scale metabolic model of Methylomonas koyamae: 3 reactions.
The model file names no subsystems; reactions are grouped by the subsystem or pathway that their identifiers have in BiGG, VMH, KEGG or MetaCyc, so a group may be only a fragment of its pathway.

1. GTP 7,8-8,9-dihydrolase Folate biosynthesis EC:3.5.4.16
   GTP + H2O + 4 H+ -> Formamidopyrimidine nucleoside triphosphate  (cytosol)
   KEGG R00428; MetaNetX MNXR138935

2. GTP 7,8-8,9-dihydrolase Folate biosynthesis EC:3.5.4.16
   2,5-Diaminopyrimidine nucleoside triphosphate + 4 H+ -> 2,5-Diamino-6-(5-triphosphoryl-3,4-trihydroxy-2-oxopentyl)- amino-4-oxopyrimidine  (cytosol)
   KEGG R05048; MetaNetX MNXR105383

3. 2-Amino-4-hydroxy-6-(erythro-1,2,3-trihydroxypropyl) dihydropteridine triphosphate 7,8-8,9-dihydrolase Folate biosynthesis EC:3.5.4.16
   2-Amino-4-hydroxy-6-(erythro-1,2,3-trihydroxypropyl)dihydropteridine triphosphate + H2O + 4 H+ -> 2,5-Diamino-6-(5-triphosphoryl-3,4-trihydroxy-2-oxopentyl)- amino-4-oxopyrimidine  (cytosol)
   KEGG R04639; MetaNetX MNXR105370

Subsystem: TETRAHYDROBIOPTERIN METABOLISM